Lipids in Brevundimonas subvibrioides ATCC 15264
Subsystem of EMBL GEMs Brevundimonas subvibrioides ATCC 15264, a genome-scale metabolic model of Brevundimonas subvibrioides ATCC 15264. It holds 5 reactions and 1 gene.
The model file names no subsystems; reactions are grouped by the subsystem or pathway that their identifiers have in BiGG, VMH, KEGG or MetaCyc, so a group may be only a fragment of its pathway.

1. Acetyl CoA C acyltransferase  decanoyl CoA (ACACT5r_1), EC 2.3.1.16
   Acetyl-CoA + Decanoyl CoA ⇌ 3-Oxododecanoyl-CoA + CoA  (cytosol)

2. Acetyl CoA C acyltransferase  dodecanoyl CoA (ACACT6r_1)
   Acetyl-CoA + Dodecanoyl CoA n C120CoA ⇌ 3-Oxotetradecanoyl-CoA + CoA  (cytosol)

3. Acyl CoA dehydrogenase  2 methylbutnoyl CoA (ACOAD20), EC 1.3.99.2
   O2 + 2 2-Methylbutanoyl-CoA → 2 H2O + 2 Trans-2-Methylbut-2-enoyl-CoA  (cytosol)

4. Acyl CoA dehydrogenase  decanoyl CoA (ACOAD4_1), EC 1.1.1, 1.3.99.3
   NAD+ + Decanoyl CoA ⇌ Trans-Dec-2-enoyl-CoA + H+ + NADH  (cytosol)
   Genes: WP_013269287.1

5. Acyl CoA dehydrogenase  dodecanoyl CoA (ACOAD5_1)
   NAD+ + Dodecanoyl CoA n C120CoA ⇌ H+ + NADH + Trans Dodec 2 enoyl CoA  (cytosol)
   Genes: WP_013269287.1